Ralstonia solanacearum GMI1000 iRP1476 (SysBioInra/RBApy): D Glucarate and D galactarate degradation
Organism: Ralstonia pseudosolanacearum GMI1000
4 reactions and 4 genes.

1. galactarate_dehydratase (GALCTD), EC 4.2.1.42
   D_Galactarate → H2O + 5 Dehydro 4 deoxy D glucarate  (cytoplasm)
   Genes: RSp0830

2. 5 dehydro 4 deoxyglucarate dehydratase (D4DGCD), EC 4.2.1.41
   5 Dehydro 4 deoxy D glucarate + proton H → H2O + CO2 + 2 5 Dioxopentanoate  (cytoplasm)
   Genes: RSp0826

3. 2 5 Dioxopentanoate NADP 5 oxidoreductase (25DOPAOXRED), EC 1.2.1.26
   H2O + NADP+ + 2 5 Dioxopentanoate → 2_Oxoglutarate + 2 proton H + Nicotinamide adenine dinucleotide phosphate reduced  (cytoplasm)
   Genes: RSp0827

4. glucarate_dehydratase (GLCRD), EC 4.2.1.40
   D_Glucarate → H2O + 5 Dehydro 4 deoxy D glucarate  (cytoplasm)
   Genes: RSc1079

Genes: RSp0830, RSp0826, RSp0827, RSc1079